KBase model GCF_000266945.1: Vitamin B6 metabolism
Organism: Desulfomonile tiedjei DSM 6799
4 reactions and 6 genes.
The model file names no subsystems; reactions are grouped by the subsystem or pathway that their identifiers have in BiGG, VMH, KEGG or MetaCyc, so a group may be only a fragment of its pathway.

- H2O + NAD + D-Erythrose4-phosphate -> NADH + 2 H+ + 4-Phosphoerythronate in the cytosol. D-erythrose 4-phosphate:NAD+ oxidoreductase (EC 1.2.1.72), encoded by DESTI_RS00290 and DESTI_RS02135.
- H2O + 4-(Phosphonooxy)-threonine -> Phosphate + 4-Hydroxy-L-threonine in the cytosol. O-Phospho-4-hydroxy-L-threonine phospho-lyase (adding water) (EC 4.2.3.1), encoded by DESTI_RS08470.
- L-Glutamine + Glyceraldehyde3-phosphate + D-Ribulose5-phosphate -> 3 H2O + Phosphate + Pyridoxal phosphate + L-Glutamate + H+ in the cytosol. Pyridoxal 5-phosphate synthase, encoded by DESTI_RS00890 or DESTI_RS00885.
- 2-Oxoglutarate + 4-(Phosphonooxy)-threonine <-> L-Glutamate + 2-Oxo-3-hydroxy-4-phosphobutanoate in the cytosol. O-Phospho-4-hydroxy-L-threonine:2-oxoglutarate aminotransferase (EC 2.6.1.52), encoded by DESTI_RS16660.

Genes: DESTI_RS00290, DESTI_RS02135, DESTI_RS08470, DESTI_RS00890, DESTI_RS00885, DESTI_RS16660